EMBL GEMs Virgibacillus massiliensis Vm 5: Transport, Inner Membrane
Organism: Virgibacillus massiliensis Vm 5
102 reactions and 59 genes.
The model file names no subsystems; reactions are grouped by the subsystem or pathway that their identifiers have in BiGG, VMH, KEGG or MetaCyc, so a group may be only a fragment of its pathway.

1. 2-Acyl-sn-glycero-3-phosphatidate (n-C12:0) transporter via facilitated diffusion (periplasm)
   2-dodecanoyl-sn-glycerol 3-phosphate [periplasm] => 2-dodecanoyl-sn-glycerol 3-phosphate [cytosol]

2. 2-Acyl-sn-glycero-3-phosphatidate (n-C14:1) transporter via facilitated diffusion (periplasm)
   2-tetradec-7-enoyl-sn-glycerol 3-phosphate [periplasm] => 2-tetradec-7-enoyl-sn-glycerol 3-phosphate [cytosol]

3. 2-Acyl-sn-glycero-3-phosphatidate (n-C16:1) transporter via facilitated diffusion (periplasm)
   2-hexadec-9-enoyl-sn-glycerol 3-phosphate [periplasm] => 2-hexadec-9-enoyl-sn-glycerol 3-phosphate [cytosol]

4. 2-Acyl-sn-glycero-3-phosphatidate (n-C18:0) transporter via facilitated diffusion (periplasm)
   2-octadecanoyl-sn-glycerol 3-phosphate [periplasm] => 2-octadecanoyl-sn-glycerol 3-phosphate [cytosol]

5. 2-Acyl-sn-glycero-3-phosphatidate (n-C18:1) transporter via facilitated diffusion (periplasm)
   2-octadec-11-enoyl-sn-glycerol 3-phosphate [periplasm] => 2-octadec-11-enoyl-sn-glycerol 3-phosphate [cytosol]

6. 2-Acyl-sn-glycero-3-phosphoethanolamine (n-C12:0) transporter via facilitated diffusion (periplasm)
   2-Acyl-sn-glycero-3-phosphoethanolamine (n-C12:0) [periplasm] => 2-Acyl-sn-glycero-3-phosphoethanolamine (n-C12:0) [cytosol]

7. 2-Acyl-sn-glycero-3-phosphoethanolamine (n-C14:0) transporter via facilitated diffusion (periplasm)
   2-Acyl-sn-glycero-3-phosphoethanolamine (n-C14:0) [periplasm] => 2-Acyl-sn-glycero-3-phosphoethanolamine (n-C14:0) [cytosol]

8. 2-Acyl-sn-glycero-3-phosphoethanolamine (n-C14:1) transporter via facilitated diffusion (periplasm)
   2-Acyl-sn-glycero-3-phosphoethanolamine (n-C14:1) [periplasm] => 2-Acyl-sn-glycero-3-phosphoethanolamine (n-C14:1) [cytosol]

9. 2-Acyl-sn-glycero-3-phosphoethanolamine (n-C16:0) transporter via facilitated diffusion (periplasm)
   2-Acyl-sn-glycero-3-phosphoethanolamine (n-C16:0) [periplasm] => 2-Acyl-sn-glycero-3-phosphoethanolamine (n-C16:0) [cytosol]

10. 2-Acyl-sn-glycero-3-phosphoethanolamine (n-C16:1) transporter via facilitated diffusion (periplasm)
   2-Acyl-sn-glycero-3-phosphoethanolamine (n-C16:1) [periplasm] => 2-Acyl-sn-glycero-3-phosphoethanolamine (n-C16:1) [cytosol]

11. 2-Acyl-sn-glycero-3-phosphoethanolamine (n-C18:0) transporter via facilitated diffusion (periplasm)
   2-Acyl-sn-glycero-3-phosphoethanolamine (n-C18:0) [periplasm] => 2-Acyl-sn-glycero-3-phosphoethanolamine (n-C18:0) [cytosol]

12. 2-Acyl-sn-glycero-3-phosphoglycerol (n-C16:0) transporter via facilitated diffusion (periplasm)
   2-Acyl-sn-glycero-3-phosphoglycerol (n-C16:0) [periplasm] => 2-Acyl-sn-glycero-3-phosphoglycerol (n-C16:0) [cytosol]

13. 2DHGLCNkt tpp
   H+ [periplasm] + 2-Dehydro-D-gluconate [periplasm] => H+ [cytosol] + 2-Dehydro-D-gluconate [cytosol]

14. 4 hydroxyphenylacetate transport in via proton symport periplasm
   H+ [periplasm] + 4-Hydroxyphenylacetate [periplasm] => H+ [cytosol] + 4-Hydroxyphenylacetate [cytosol]
   Genes: WP_038242695.1

15. 4-hydroxy-L-threonine transport
   H+ [periplasm] + 4-Hydroxy-L-threonine [periplasm] <=> 4-Hydroxy-L-threonine [cytosol] + H+ [cytosol]

16. Acetoacetate transport via proton symport  (periplasm)
   Acetoacetate [periplasm] + H+ [periplasm] <=> Acetoacetate [cytosol] + H+ [cytosol]
   Genes: WP_038242933.1

17. Adenosine transport in via proton symport (periplasm)
   Adenosine [periplasm] + H+ [periplasm] <=> Adenosine [cytosol] + H+ [cytosol]
   Genes: WP_021292151.1

18. D-alanyl-D-alanine (DalaDala) transport via ABC system (periplasm)
   ATP [cytosol] + H2O [cytosol] + D-Alanyl-D-alanine [periplasm] => ADP [cytosol] + D-Alanyl-D-alanine [cytosol] + H+ [cytosol] + Phosphate [cytosol]
   Genes: (WP_021289281.1 and WP_031335229.1 and WP_038241938.1 and WP_038241941.1 and WP_038241944.1) or (WP_031335229.1 and WP_038241938.1 and WP_038241941.1 and WP_038241944.1 and WP_038242857.1)

19. L-arabinose transport via proton antiport (periplasm)
   L-Arabinose [cytosol] + H+ [periplasm] => H+ [cytosol] + L-Arabinose [periplasm]
   Genes: WP_021290092.1 or WP_038245828.1

20. L-arginine transport via ABC system (periplasm), EC 3.6.3.21
   ATP [cytosol] + H2O [cytosol] + L-Arginine [periplasm] => ADP [cytosol] + L-Arginine [cytosol] + H+ [cytosol] + Phosphate [cytosol]
   Genes: WP_021290673.1 and WP_038246092.1

21. Butanesulfonate transport via ABC system (periplasm)
   ATP [cytosol] + H2O [cytosol] + Butanesulfonate [periplasm] => ADP [cytosol] + Butanesulfonate [cytosol] + H+ [cytosol] + Phosphate [cytosol]
   Genes: WP_021292038.1 and WP_021292039.1 and WP_021292040.1

22. Butyrate transport via proton symport, reversible (periplasm)
   Butyrate (n-C4:0) [periplasm] + H+ [periplasm] <=> Butyrate (n-C4:0) [cytosol] + H+ [cytosol]
   Genes: WP_038242933.1

23. Cellobiose transport via PEPPyr PTS
   Phosphoenolpyruvate [cytosol] + Cellobiose [extracellular space] => Pyruvate [cytosol] + 6pgg c [cytosol]
   Genes: (WP_021288907.1 and WP_038243045.1 and WP_081674581.1) or (WP_021288907.1 and WP_021289277.1 and WP_021289278.1 and WP_021289309.1 and WP_038243045.1) or (WP_021288907.1 and WP_021289278.1 and WP_021289782.1 and WP_038243045.1 and WP_081674581.1)

24. L-Cysteinylglycine (Cys-Gly) transport via ABC system (periplasm)
   ATP [cytosol] + H2O [cytosol] + Cys-Gly [periplasm] => ADP [cytosol] + Cys-Gly [cytosol] + H+ [cytosol] + Phosphate [cytosol]
   Genes: (WP_021289281.1 and WP_031335229.1 and WP_038241938.1 and WP_038241941.1 and WP_038241944.1) or (WP_031335229.1 and WP_038241938.1 and WP_038241941.1 and WP_038241944.1 and WP_038242857.1)

25. Choline transport via proton symport (periplasm)
   Choline [periplasm] + H+ [periplasm] => Choline [cytosol] + H+ [cytosol]
   Genes: WP_081856107.1

26. CO2 transporter via diffusion (periplasm)
   CO2 [periplasm] <=> CO2 [cytosol]
   Genes: none (spontaneous)

27. L-carnitine outward transport (H+ antiport)
   L-Carnitine [periplasm] + H+ [periplasm] <=> L-Carnitine [cytosol] + H+ [cytosol]

28. Carnitine/butyrobetaine antiporter (periplasm)
   Gamma-butyrobetaine [cytosol] + L-Carnitine [periplasm] => L-Carnitine [cytosol] + Gamma-butyrobetaine [periplasm]

29. Cytosine transport in via proton symport (periplasm)
   Cytosine [periplasm] + H+ [periplasm] => Cytosine [cytosol] + H+ [cytosol]
   Genes: WP_038242603.1

30. L-cysteine export via ABC system (cytoplasm to periplasm), EC 3.6.3.21
   ATP [cytosol] + L-Cysteine [cytosol] + H2O [cytosol] => ADP [cytosol] + H+ [cytosol] + Phosphate [cytosol] + L-Cysteine [periplasm]
   Genes: WP_021290544.1 and WP_038245849.1

31. L-cysteine export via facilitated transport
   L-Cysteine [cytosol] => L-Cysteine [periplasm]
   Genes: WP_038242931.1

32. Cytidine transport in via proton symport (periplasm)
   Cytidine [periplasm] + H+ [periplasm] <=> Cytidine [cytosol] + H+ [cytosol]
   Genes: WP_021292151.1

33. Deoxyadenosine transport in via proton symport (periplasm)
   Deoxyadenosine [periplasm] + H+ [periplasm] => Deoxyadenosine [cytosol] + H+ [cytosol]
   Genes: WP_021292151.1

34. D-alanine transport in via proton symport (periplasm)
   D-Alanine [periplasm] + H+ [periplasm] => D-Alanine [cytosol] + H+ [cytosol]

35. D-arabinose transport via proton antiport (periplasm)
   H+ [periplasm] + D Arabinose [cytosol] => H+ [cytosol] + D Arabinose [periplasm]
   Genes: WP_021290092.1 or WP_038243254.1 or WP_038245828.1

36. Deoxycytidine transport in via proton symport (periplasm)
   Deoxycytidine [periplasm] + H+ [periplasm] => Deoxycytidine [cytosol] + H+ [cytosol]
   Genes: WP_021292151.1

37. Deoxyuridine transport in via proton symport (periplasm)
   Deoxyuridine [periplasm] + H+ [periplasm] => Deoxyuridine [cytosol] + H+ [cytosol]
   Genes: WP_021292151.1

38. Ethanesulfonate transport via ABC system (periplasm)
   ATP [cytosol] + H2O [cytosol] + Ethanesulfonate [periplasm] => ADP [cytosol] + Ethanesulfonate [cytosol] + H+ [cytosol] + Phosphate [cytosol]
   Genes: WP_021292038.1 and WP_021292039.1 and WP_021292040.1

39. Ethanol reversible transport via diffusion (periplasm)
   Ethanol [periplasm] <=> Ethanol [cytosol]
   Genes: none (spontaneous)

40. Fatty-acid--CoA ligase (isovalerate transport via vectoral Co-A coupling)
   ATP [cytosol] + CoA [cytosol] + H+ [periplasm] + 3-Methylbutanoic acid [periplasm] => AMP [cytosol] + H+ [cytosol] + Diphosphate [cytosol] + Isovaleryl-CoA [cytosol]

41. Enterochelin transport (secretion)
   Enterochelin [cytosol] + H+ [periplasm] => H+ [cytosol] + Enterochelin [periplasm]

42. D-gluconate transport via proton symport, reversible (periplasm)
   D-Gluconate [periplasm] + H+ [periplasm] <=> D-Gluconate [cytosol] + H+ [cytosol]
   Genes: WP_021289080.1 or WP_038246378.1 or WP_074436633.1

43. D-glucuronate transport via proton symport, reversible (periplasm)
   D-Glucuronate [periplasm] + H+ [periplasm] <=> D-Glucuronate [cytosol] + H+ [cytosol]
   Genes: WP_021288659.1

44. Glycolate transport via proton symport, reversible (periplasm)
   Glycolate [periplasm] + H+ [periplasm] <=> Glycolate [cytosol] + H+ [cytosol]
   Genes: WP_038245826.1

45. Glycerol transport via channel (periplasm)
   Glycerol [cytosol] <=> Glycerol [periplasm]
   Genes: none (spontaneous)

46. Guanine transport in via proton symport (periplasm)
   Guanine [periplasm] + H+ [periplasm] => Guanine [cytosol] + H+ [cytosol]
   Genes: WP_031335113.1

47. H2O transport via diffusion (periplasm)
   H2O [periplasm] <=> H2O [cytosol]
   Genes: none (spontaneous)

48. Hydrogen transport diffusion (periplasm)
   H2 [periplasm] <=> H2 [cytosol]
   Genes: none (spontaneous)

49. Hexanoate transport via proton symport, reversible (periplasm)
   H+ [periplasm] + Hexanoate (n-C6:0) [periplasm] <=> H+ [cytosol] + Hexanoate (n-C6:0) [cytosol]
   Genes: WP_038242933.1

50. L-histidine transport via ABC system (periplasm), EC 3.6.3.21
   ATP [cytosol] + H2O [cytosol] + L-Histidine [periplasm] => ADP [cytosol] + H+ [cytosol] + L-Histidine [cytosol] + Phosphate [cytosol]
   Genes: WP_021290673.1 and WP_038246092.1

51. L-histidine reversible transport via proton symport (periplasm)
   H+ [periplasm] + L-Histidine [periplasm] <=> H+ [cytosol] + L-Histidine [cytosol]
   Genes: WP_021290136.1

52. Hypoxanthine transport in via proton symport (periplasm)
   H+ [periplasm] + Hypoxanthine [periplasm] => H+ [cytosol] + Hypoxanthine [cytosol]
   Genes: WP_031335113.1

53. Na+/myo-inositol symporter (periplasm)
   Myo-Inositol [periplasm] + Sodium [periplasm] => Myo-Inositol [cytosol] + Sodium [cytosol]
   Genes: WP_021289265.1

54. Isethionate transport via ABC system (periplasm)
   ATP [cytosol] + H2O [cytosol] + Isethionic acid [periplasm] => ADP [cytosol] + H+ [cytosol] + Isethionic acid [cytosol] + Phosphate [cytosol]
   Genes: WP_021292038.1 and WP_021292039.1 and WP_021292040.1

55. L-alanyl-L-glutamate transport in via proton symport (periplasm)
   L-alanine-L-glutamate [periplasm] + H+ [periplasm] => L-alanine-L-glutamate [cytosol] + H+ [cytosol]
   Genes: WP_038245812.1

56. Lactose transport via proton aniport (periplasm)
   Lactose [cytosol] + H+ [periplasm] => H+ [cytosol] + Lactose [periplasm]
   Genes: WP_021290092.1 or WP_038245828.1

57. L-lysine transport via ABC system (periplasm), EC 3.6.3.21
   ATP [cytosol] + H2O [cytosol] + L-Lysine [periplasm] => ADP [cytosol] + H+ [cytosol] + L-Lysine [cytosol] + Phosphate [cytosol]
   Genes: WP_021290673.1 and WP_038246092.1

58. Methanol reversible transport via diffusion (periplasm)
   Methanol [periplasm] <=> Methanol [cytosol]
   Genes: none (spontaneous)

59. Methanesulfonate transport via ABC system (periplasm)
   ATP [cytosol] + H2O [cytosol] + Methanesulfonate [periplasm] => ADP [cytosol] + H+ [cytosol] + Methanesulfonate [cytosol] + Phosphate [cytosol]
   Genes: WP_021292038.1 and WP_021292039.1 and WP_021292040.1

60. Nickel transport out via antiport (periplasm)
   Nickel [cytosol] + H+ [periplasm] + Potassium [periplasm] => H+ [cytosol] + Potassium [cytosol] + Nickel [periplasm]

61. Oxalate:Formate antiporter (periplasm)
   Formate [cytosol] + Oxalate [periplasm] <=> Oxalate [cytosol] + Formate [periplasm]

62. Phosphatidate transport via ABC system (n-C12:0, periplasm)
   ATP [cytosol] + H2O [cytosol] + 1,2-didodecanoyl-sn-glycerol 3-phosphate [cytosol] => ADP [cytosol] + H+ [cytosol] + Phosphate [cytosol] + 1,2-didodecanoyl-sn-glycerol 3-phosphate [periplasm]
   Genes: WP_021291734.1 or WP_031335293.1 or WP_038247476.1

63. Phosphatidate transport via ABC system (n-C14:0, periplasm)
   ATP [cytosol] + H2O [cytosol] + 1,2-ditetradecanoyl-sn-glycerol 3-phosphate [cytosol] => ADP [cytosol] + H+ [cytosol] + Phosphate [cytosol] + 1,2-ditetradecanoyl-sn-glycerol 3-phosphate [periplasm]
   Genes: WP_021291734.1 or WP_031335293.1 or WP_038247476.1

64. Phosphatidate transport via ABC system (n-C14:1, periplasm)
   ATP [cytosol] + H2O [cytosol] + 1,2-ditetradec-7-enoyl-sn-glycerol 3-phosphate [cytosol] => ADP [cytosol] + H+ [cytosol] + Phosphate [cytosol] + 1,2-ditetradec-7-enoyl-sn-glycerol 3-phosphate [periplasm]
   Genes: WP_021291734.1 or WP_031335293.1 or WP_038247476.1

65. Phosphatidate transport via ABC system (n-C16:0, periplasm)
   ATP [cytosol] + H2O [cytosol] + 1,2-dihexadecanoyl-sn-glycerol 3-phosphate [cytosol] => ADP [cytosol] + H+ [cytosol] + Phosphate [cytosol] + 1,2-dihexadecanoyl-sn-glycerol 3-phosphate [periplasm]
   Genes: WP_021291734.1 or WP_031335293.1 or WP_038247476.1

66. Phosphatidate transport via ABC system (n-C16:1, periplasm)
   ATP [cytosol] + H2O [cytosol] + 1,2-dihexadec-9-enoyl-sn-glycerol 3-phosphate [cytosol] => ADP [cytosol] + H+ [cytosol] + Phosphate [cytosol] + 1,2-dihexadec-9-enoyl-sn-glycerol 3-phosphate [periplasm]
   Genes: WP_021291734.1 or WP_031335293.1 or WP_038247476.1

67. Phosphatidate transport via ABC system (n-C18:0, periplasm)
   ATP [cytosol] + H2O [cytosol] + 1,2-dioctadecanoyl-sn-glycerol 3-phosphate [cytosol] => ADP [cytosol] + H+ [cytosol] + Phosphate [cytosol] + 1,2-dioctadecanoyl-sn-glycerol 3-phosphate [periplasm]
   Genes: WP_021291734.1 or WP_031335293.1 or WP_038247476.1

68. Phosphatidate transport via ABC system (n-C18:1, periplasm)
   ATP [cytosol] + H2O [cytosol] + 1,2-dioctadec-11-enoyl-sn-glycerol 3-phosphate [cytosol] => ADP [cytosol] + H+ [cytosol] + Phosphate [cytosol] + 1,2-dioctadec-11-enoyl-sn-glycerol 3-phosphate [periplasm]
   Genes: WP_021291734.1 or WP_031335293.1 or WP_038247476.1

69. Phosphatidylethanolamine transport via ABC system (n-C12:0, periplasm)
   ATP [cytosol] + H2O [cytosol] + Phosphatidylethanolamine (didodecanoyl, n-C12:0) [cytosol] => ADP [cytosol] + H+ [cytosol] + Phosphate [cytosol] + Phosphatidylethanolamine (didodecanoyl, n-C12:0) [periplasm]
   Genes: WP_021291734.1 or WP_031335293.1 or WP_038247476.1

70. Phosphatidylethanolamine transport via ABC system (n-C14:0, periplasm)
   ATP [cytosol] + H2O [cytosol] + Phosphatidylethanolamine (ditetradecanoyl, n-C14:0) [cytosol] => ADP [cytosol] + H+ [cytosol] + Phosphate [cytosol] + Phosphatidylethanolamine (ditetradecanoyl, n-C14:0) [periplasm]
   Genes: WP_021291734.1 or WP_031335293.1 or WP_038247476.1

71. Phosphatidylethanolamine transport via ABC system (n-C14:1, periplasm)
   ATP [cytosol] + H2O [cytosol] + Phosphatidylethanolamine (ditetradec-7-enoyl, n-C14:1) [cytosol] => ADP [cytosol] + H+ [cytosol] + Phosphate [cytosol] + Phosphatidylethanolamine (ditetradec-7-enoyl, n-C14:1) [periplasm]
   Genes: WP_021291734.1 or WP_031335293.1 or WP_038247476.1

72. Phosphatidylethanolamine transport via ABC system (n-C16:0, periplasm)
   ATP [cytosol] + H2O [cytosol] + Phosphatidylethanolamine (dihexadecanoyl, n-C16:0) [cytosol] => ADP [cytosol] + H+ [cytosol] + Phosphate [cytosol] + Phosphatidylethanolamine (dihexadecanoyl, n-C16:0) [periplasm]
   Genes: WP_021291734.1 or WP_031335293.1 or WP_038247476.1

73. Phosphatidylethanolamine transport via ABC system (n-C16:1, periplasm)
   ATP [cytosol] + H2O [cytosol] + Phosphatidylethanolamine (dihexadec-9enoyl, n-C16:1) [cytosol] => ADP [cytosol] + H+ [cytosol] + Phosphate [cytosol] + Phosphatidylethanolamine (dihexadec-9enoyl, n-C16:1) [periplasm]
   Genes: WP_021291734.1 or WP_031335293.1 or WP_038247476.1

74. Phosphatidylethanolamine transport via ABC system (n-C18:0, periplasm)
   ATP [cytosol] + H2O [cytosol] + Phosphatidylethanolamine (dioctadecanoyl, n-C18:0) [cytosol] => ADP [cytosol] + H+ [cytosol] + Phosphate [cytosol] + Phosphatidylethanolamine (dioctadecanoyl, n-C18:0) [periplasm]
   Genes: WP_021291734.1 or WP_031335293.1 or WP_038247476.1

75. Phosphatidylglycerol transport via ABC system (n-C14:0, periplasm)
   ATP [cytosol] + H2O [cytosol] + Phosphatidylglycerol (ditetradecanoyl, n-C14:0) [cytosol] => ADP [cytosol] + H+ [cytosol] + Phosphate [cytosol] + Phosphatidylglycerol (ditetradecanoyl, n-C14:0) [periplasm]
   Genes: WP_021291734.1 or WP_031335293.1 or WP_038247476.1

76. Phosphatidylglycerol transport via ABC system (n-C16:0, periplasm)
   ATP [cytosol] + H2O [cytosol] + Phosphatidylglycerol (dihexadecanoyl, n-C16:0) [cytosol] => ADP [cytosol] + H+ [cytosol] + Phosphate [cytosol] + Phosphatidylglycerol (dihexadecanoyl, n-C16:0) [periplasm]
   Genes: WP_021291734.1 or WP_031335293.1 or WP_038247476.1

77. Phosphatidylglycerol transport via ABC system (n-C18:1, periplasm)
   ATP [cytosol] + H2O [cytosol] + Phosphatidylglycerol (dioctadec-11-enoyl, n-C18:1) [cytosol] => ADP [cytosol] + H+ [cytosol] + Phosphate [cytosol] + Phosphatidylglycerol (dioctadec-11-enoyl, n-C18:1) [periplasm]
   Genes: WP_021291734.1 or WP_031335293.1 or WP_038247476.1

78. Pantothenate sodium symporter (periplasm)
   Sodium [periplasm] + (R)-Pantothenate [periplasm] => Sodium [cytosol] + (R)-Pantothenate [cytosol]
   Genes: WP_038245810.1

79. Na+/Propionate symporter (periplasm)
   Sodium [periplasm] + Propionate (n-C3:0) [periplasm] => Sodium [cytosol] + Propionate (n-C3:0) [cytosol]
   Genes: WP_021290742.1

80. L-Prolinylglycine (Pro-Gly) transport via ABC system (periplasm)
   ATP [cytosol] + H2O [cytosol] + L-Prolinylglycine [periplasm] => ADP [cytosol] + H+ [cytosol] + Phosphate [cytosol] + L-Prolinylglycine [cytosol]
   Genes: (WP_021289281.1 and WP_031335229.1 and WP_038241938.1 and WP_038241941.1 and WP_038241944.1) or (WP_031335229.1 and WP_038241938.1 and WP_038241941.1 and WP_038241944.1 and WP_038242857.1)

81. Na+/Proline-L symporter (periplasm)
   Sodium [periplasm] + L-Proline [periplasm] => Sodium [cytosol] + L-Proline [cytosol]
   Genes: WP_021290742.1

82. Putrescine transport via ABC system (periplasm), EC 3.6.3.31
   ATP [cytosol] + H2O [cytosol] + Putrescine [periplasm] => ADP [cytosol] + H+ [cytosol] + Phosphate [cytosol] + Putrescine [cytosol]
   Genes: WP_038245886.1

83. Putrescine transport in via proton symport
   H+ [periplasm] + Putrescine [periplasm] => H+ [cytosol] + Putrescine [cytosol]
   Genes: WP_021290312.1

84. Salicin transport via PEPPyr  periplasm
   Phosphoenolpyruvate [cytosol] + Salicin [periplasm] => Pyruvate [cytosol] + Salicin 6-phosphate [cytosol]

85. L-serine reversible transport via proton symport (periplasm)
   H+ [periplasm] + L-Serine [periplasm] <=> H+ [cytosol] + L-Serine [cytosol]

86. L-serine via sodium symport (periplasm)
   Sodium [periplasm] + L-Serine [periplasm] => Sodium [cytosol] + L-Serine [cytosol]
   Genes: WP_021290807.1

87. Shikimate transport in via proton symport (periplasm)
   H+ [periplasm] + Shikimate [periplasm] => H+ [cytosol] + Shikimate [cytosol]
   Genes: WP_021289371.1

88. Sulfoacetate transport via ABC system (periplasm)
   ATP [cytosol] + H2O [cytosol] + Sulfoacetate [periplasm] => ADP [cytosol] + H+ [cytosol] + Phosphate [cytosol] + Sulfoacetate [cytosol]
   Genes: WP_021292038.1 and WP_021292039.1 and WP_021292040.1

89. Taurine transport via ABC system (periplasm), EC 3.6.3.36
   ATP [cytosol] + H2O [cytosol] + Taurine [periplasm] => ADP [cytosol] + H+ [cytosol] + Phosphate [cytosol] + Taurine [cytosol]
   Genes: WP_021292038.1 and WP_021292039.1 and WP_021292040.1

90. Thymidine transport in via proton symport (periplasm)
   H+ [periplasm] + Thymidine [periplasm] <=> H+ [cytosol] + Thymidine [cytosol]
   Genes: WP_021292151.1

91. L-threonine  via sodium symport (periplasm)
   Sodium [periplasm] + L-Threonine [periplasm] => Sodium [cytosol] + L-Threonine [cytosol]
   Genes: WP_021290807.1

92. L-tyrosine reversible transport via proton symport (periplasm)
   H+ [periplasm] + L-Tyrosine [periplasm] <=> H+ [cytosol] + L-Tyrosine [cytosol]
   Genes: WP_021290136.1 or WP_038242792.1

93. Uracil transport in via proton symport (periplasm)
   H+ [periplasm] + Uracil [periplasm] => H+ [cytosol] + Uracil [cytosol]
   Genes: WP_038244600.1

94. Uridine transport in via proton symport (periplasm)
   H+ [periplasm] + Uridine [periplasm] <=> H+ [cytosol] + Uridine [cytosol]
   Genes: WP_021292151.1

95. D-xylose transport in via proton symport (periplasm)
   H+ [periplasm] + D-Xylose [periplasm] => H+ [cytosol] + D-Xylose [cytosol]
   Genes: WP_031335133.1

96. L-xylulose transport in via proton symport (periplasm)
   H+ [periplasm] + L-Xylulose [periplasm] => H+ [cytosol] + L-Xylulose [cytosol]
   Genes: WP_021289555.1 and WP_038242542.1 and WP_038242544.1

97. Glutathione export via ABC system (cytoplasm to periplasm)
   ATP [cytosol] + Reduced glutathione [cytosol] + H2O [cytosol] => ADP [cytosol] + H+ [cytosol] + Phosphate [cytosol] + Reduced glutathione [periplasm]
   Genes: WP_021292158.1 or (WP_021290544.1 and WP_038245849.1)

98. Reduced glutathione via ABC system (periplasm)
   ATP [cytosol] + H2O [cytosol] + Reduced glutathione [periplasm] => ADP [cytosol] + Reduced glutathione [cytosol] + H+ [cytosol] + Phosphate [cytosol]
   Genes: (WP_021289230.1 and WP_021289282.1 and WP_021289284.1 and WP_031335229.1) or (WP_021289282.1 and WP_021289284.1 and WP_031335229.1 and WP_038242065.1)

99. Indole transport via proton symport, irreversible (periplasm)
   H+ [cytosol] + Indole [cytosol] => H+ [periplasm] + Indole [periplasm]
   Genes: WP_038242226.1

100. Indole transport via proton symport, reversible (periplasm)
   H+ [periplasm] + Indole [periplasm] <=> H+ [cytosol] + Indole [cytosol]

101. Melibiose transport in via symport (periplasm)
   H+ [periplasm] + Melibiose [periplasm] => H+ [cytosol] + Melibiose [cytosol]

102. Melibiose transport in via antiport (periplasm)
   Melibiose [cytosol] + H+ [periplasm] => H+ [cytosol] + Melibiose [periplasm]
   Genes: WP_021290092.1 or WP_038245828.1

Genes: WP_038242695.1, WP_038242933.1, WP_021292151.1, WP_021289281.1, WP_031335229.1, WP_038241938.1, WP_038241941.1, WP_038241944.1, WP_038242857.1, WP_021290092.1, WP_038245828.1, WP_021290673.1, WP_038246092.1, WP_021292038.1, WP_021292039.1, WP_021292040.1, WP_021288907.1, WP_038243045.1, WP_081674581.1, WP_021289277.1, WP_021289278.1, WP_021289309.1, WP_021289782.1, WP_081856107.1, WP_038242603.1, WP_021290544.1, WP_038245849.1, WP_038242931.1, WP_038243254.1, WP_021289080.1, WP_038246378.1, WP_074436633.1, WP_021288659.1, WP_038245826.1, WP_021292158.1, WP_021289230.1, WP_021289282.1, WP_021289284.1, WP_038242065.1, WP_031335113.1, WP_021290136.1, WP_038242226.1, WP_021289265.1, WP_038245812.1, WP_021291734.1, WP_031335293.1, WP_038247476.1, WP_038245810.1, WP_021290742.1, WP_038245886.1, WP_021290312.1, WP_021290807.1, WP_021289371.1, WP_038242792.1, WP_038244600.1, WP_031335133.1, WP_021289555.1, WP_038242542.1, WP_038242544.1